One subsystem of AGORA2 Escherichia coli KTE222, a genome-scale metabolic model of Escherichia coli KTE222, version 2.01: 4 reactions and 7 genes.

reaction | equation | compartment | EC | gene rule | PMID
Diphosphomevalonate Decarboxylase, Cytosol | (R)-5-Diphosphomevalonate + ATP → ADP + CO2 + Isopentenyl diphosphate + phosphate | cytosol | - | WP_000137662.1 | -
Isopentenyl-Diphosphate D-Isomerase | Isopentenyl diphosphate ⇌ Dimethylallyl diphosphate | cytosol | 5.3.3.2 | WP_001192804.1 or A17I_RS21005 | -
(2E,6E)-farnesyl-diphosphate diphosphate-lyase(alpha-farnesene-forming) | Farnesyl diphosphate ⇌ alpha-Farnesene + Diphosphate | cytosol | - | A17I_RS01600 or WP_000918470.1 | -
Mevalonate Kinase (ATP) Cytosol | ATP + (R)-mevalonate → (R)-5-phosphonatomevalonate(3-) + ADP + H+ | cytosol | - | A17I_RS01500 or WP_001219312.1 | -

Genes: WP_000137662.1, A17I_RS01600, WP_000918470.1, WP_001192804.1, A17I_RS21005, A17I_RS01500, WP_001219312.1

Subsystem: Squalene and cholesterol synthesis